Lactobacillus reuteri strain KLR1002 (Tjmoutinho/Lactobacillus): Glycine, serine and threonine metabolism
Organism: Limosilactobacillus reuteri
15 reactions and 18 genes.
The model file names no subsystems; reactions are grouped by the subsystem or pathway that their identifiers have in BiGG, VMH, KEGG or MetaCyc, so a group may be only a fragment of its pathway.

reaction | equation | compartment | EC | gene rule | PMID
rxn00337_c: ATP:L-aspartate 4-phosphotransferase | ATP + L-Aspartate <-> ADP + 4-Phospho-L-aspartate | cytosol | 2.7.2.4 | 1598_._294_._peg_._2062 | -
rxn01643_c: L-Aspartate-4-semialdehyde:NADP+ oxidoreductase (phosphorylating) | NADPH + H+ + 4-Phospho-L-aspartate -> NADP + Phosphate + L-Aspartate4-semialdehyde | cytosol | 1.2.1.11 | 1598_._294_._peg_._2069 or 1598_._294_._peg_._2069 | -
rxn01301_c: L-Homoserine:NAD+ oxidoreductase | NAD + L-Homoserine <-> NADH + H+ + L-Aspartate4-semialdehyde | cytosol | 1.1.1.3 | 1598_._294_._peg_._980 or 1598_._294_._peg_._980 | -
rxn01302_c: L-Homoserine:NADP+ oxidoreductase | NADP + L-Homoserine <-> NADPH + H+ + L-Aspartate4-semialdehyde | cytosol | 1.1.1.3 | 1598_._294_._peg_._980 or 1598_._294_._peg_._980 | -
rxn01102_c: ATP:(R)-glycerate 3-phosphotransferase | ATP + Glycerate <-> ADP + H+ + 3-Phosphoglycerate | cytosol | 2.7.1.31 | 1598_._294_._peg_._425 | -
rxn01300_c: ATP:L-homoserine O-phosphotransferase | ATP + L-Homoserine <-> ADP + H+ + O-Phospho-L-homoserine | cytosol | 2.7.1.39 | 1598_._294_._peg_._979 | -
rxn01069_c: O-phospho-L-homoserine phosphate-lyase (adding water;L-threonine-forming) | H2O + O-Phospho-L-homoserine -> Phosphate + L-Threonine | cytosol | 4.2.3.1, 4.2.99.2 | 1598_._294_._peg_._1639 | -
rxn12191_c: rxn12191 | NADP + Choline <-> NADPH + H+ + Betaine aldehyde | cytosol | 1.1.1.-, 1.1.1.1 | 1598_._294_._peg_._1138 or 1598_._294_._peg_._1177 or 1598_._294_._peg_._1221 or 1598_._294_._peg_._785 | -
rxn10770_c: choline dehydrogenase | NAD + Choline <-> NADH + H+ + Betaine aldehyde | cytosol | 1.1.1.1 | 1598_._294_._peg_._1138 or 1598_._294_._peg_._1177 or 1598_._294_._peg_._1221 or 1598_._294_._peg_._785 | -
rxn00742_c: L-cystathionine cysteine-lyase (deaminating; 2-oxobutanoate-forming) | H2O + Cystathionine -> NH3 + L-Cysteine + 2-Oxobutyrate | cytosol | 4.4.1.1 | 1598_._294_._peg_._1493 | -
rxn05909_c: L-serine hydro-lyase (adding hydrogen sulfide, L-cysteine-forming) | L-Serine + H+ + H2S <-> H2O + L-Cysteine | cytosol | 4.2.1.22 | 1598_._294_._peg_._1071 | -
rxn00165_c: L-serine ammonia-lyase | L-Serine -> NH3 + Pyruvate | cytosol | 4.2.1.13, 4.3.1.17, 4.3.1.19 | 1598_._294_._peg_._2597 and 1598_._294_._peg_._2598 | -
rxn00692_c: 5,10-Methylenetetrahydrofolate:glycine hydroxymethyltransferase | H2O + Glycine + 5-10-Methylenetetrahydrofolate <-> L-Serine + Tetrahydrofolate | cytosol | 2.1.2.1 | 1598_._294_._peg_._1300 or 1598_._294_._peg_._1301 | -
rxn01964_c: L-serine hydro-lyase [adding 1-C-(indol-3-yl)glycerol 3-phosphate; L-tryptophan and glyceraldehyde-3-phosphate-forming] | L-Serine + Indoleglycerol phosphate -> H2O + L-Tryptophan + Glyceraldehyde3-phosphate | cytosol | 4.2.1.20 | 1598_._294_._peg_._1695 | -
rxn06600_c: S-aminomethyldihydrolipoylprotein:(6S)-tetrahydrofolate aminomethyltransferase (ammonia-forming) | Tetrahydrofolate + S-Aminomethyldihydrolipoylprotein -> NH3 + 5-10-Methylenetetrahydrofolate + Dihydrolipolprotein | cytosol | 2.1.2.10 | 1598_._294_._peg_._379 | -

Genes: 1598_._294_._peg_._2597, 1598_._294_._peg_._2598, 1598_._294_._peg_._2062, 1598_._294_._peg_._425, 1598_._294_._peg_._1300, 1598_._294_._peg_._1301, 1598_._294_._peg_._980, 1598_._294_._peg_._2069, 1598_._294_._peg_._979, 1598_._294_._peg_._1138, 1598_._294_._peg_._1177, 1598_._294_._peg_._1221, 1598_._294_._peg_._785, 1598_._294_._peg_._1639, 1598_._294_._peg_._1071, 1598_._294_._peg_._379, 1598_._294_._peg_._1493, 1598_._294_._peg_._1695